One subsystem of blankName (QuantitativeBiology/ai-hackathon-humangem), a genome-scale metabolic model of Homo sapiens: 4 reactions and 2 genes.

1. MAR08613
   2 aquacob(III)alamin + NADH → 2 cob(II)alamin + H+ + 2 H2O + NAD+  (cytosol)

2. Methionine Synthase, EC 2.1.1.13
   cob(II)alamin + SAM → SAH + Methylcobalamin  (cytosol)
   Evidence: PMID 10377254

3. ATP:cob(I)alamin Co-beta-adenosyltransferase, EC 2.5.1.17
   cob(II)alamin + NADH ⇌ cob(I)alamin + H+ + NAD+  (mitochondria)
   Genes: MMAB or MMAA

4. ATP:cob(I)alamin Co-beta-adenosyltransferase, EC 2.5.1.17
   ATP + cob(I)alamin + H+ ⇌ cobamide-coenzyme + triphosphate  (mitochondria)
   Genes: MMAB or MMAA

Subsystem: Vitamin B12 metabolism